One subsystem of Escherichia coli str. K-12 substr. MG1655 merged with RP_model_1_1 (brsynth/rptools), a genome-scale metabolic model of Escherichia coli K-12: 3 reactions and 4 genes.
The model file names no subsystems; reactions are grouped by the subsystem or pathway that their identifiers have in BiGG, VMH, KEGG or MetaCyc, so a group may be only a fragment of its pathway.

1. R43732CB3_1, EC 2.3.1.9
   CoA + acetoacetyl-CoA <=> 2 acetyl-CoA  (cytoplasm)
   Genes: ATOB_ECOLI

2. R43732CB3_2, EC 2.3.1.9
   CoA + acetoacetyl-CoA => 2 acetyl-CoA  (cytoplasm)
   Genes: FADA_ECOLI or FADI_ECOLI

3. R4D22A370, EC 5.3.3.2
   dimethylallyl diphosphate <=> isopentenyl diphosphate  (cytoplasm)
   Genes: IDI_ECOLI

Genes: ATOB_ECOLI, FADA_ECOLI, FADI_ECOLI, IDI_ECOLI

Subsystem: metacyc:mevalonate pathway I